# De Novo Triacylglycerol Biosynthesis TG(18:1(9Z)/18:1(9Z)/22:4(7Z,10Z,13Z,16Z)) (SMP0090414, PW091434)

Organism: Rattus norvegicus
Category: Metabolic

## Description
A triglyceride (TG, triacylglycerol, TAG, or triacylglyceride) is an ester derived from glycerol and three fatty acids. Triglycerides are the main constituents of body fat in humans and other animals, as well as vegetable fat. They are also present in the blood to enable the bidirectional transference of adipose fat and blood glucose from the liver, and are a major component of human skin oils (Wikipedia). De novo biosynthesis of triglycerides is also known as the phosphatidic acid pathway, and it is mainly associated with the liver and adipose tissue. All membrane-localized enzymes are coloured dark green in the image. First, dihydroxyacetone phosphate (or glycerone phosphate) from glycolysis is used by the cytosolic enzyme glycerol-3-phosphate dehydrogenase [NAD(+)] to synthesize sn-glycerol 3-phosphate. Second, the mitochondrial outer membrane enzyme glycerol-3-phosphate acyltransferase esterifies an acyl-group to the sn-1 position of sn-glycerol 3-phosphate to form 1-acyl-sn-glycerol 3-phosphate (lysophosphatidic acid or LPA). The next three steps are localized to the endoplasmic reticulum membrane. The enzyme 1-acyl-sn-glycerol-3-phosphate acyltransferase converts LPA into phosphatidic acid (1,2-diacyl-sn-glycerol 3-phosphate) by esterifying an acyl-group to the sn-2 position of the glycerol backbone. Next, magnesium-dependent phosphatidate phosphatase catalyzes the conversion of phosphatidic acid into diacylglycerol. Last, the enzyme diacylglycerol O-acyltransferase synthesizes triacylglycerol from diacylglycerol and a fatty acyl-CoA.

## Proteins
Glycerol-3-phosphate dehydrogenase [NAD(+)] (Gpd1l, D3ZAP9); Glycerol-3-phosphate acyltransferase 2, mitochondrial (Gpat2, D3ZI76); 1-acylglycerol-3-phosphate O-acyltransferase 1; Lipin 2; Diacylglycerol O-acyltransferase 1 (Dgat1, Q9ERM3)

## Metabolites
Adrenoyl-CoA; Coenzyme A; DG(18:1(9Z)/18:1(9Z)/0:0); Dihydroxyacetone phosphate; Glycerol 3-phosphate; Hydrogen Ion; LPA(18:1(9Z)/0:0); NAD; NADH; Oleoyl-CoA; PA(18:1(9Z)/18:1(9Z)); Phosphate; TG(18:1(9Z)/18:1(9Z)/22:4(7Z,10Z,13Z,16Z))[iso3]; Water

## Reactions
1. NADH + Dihydroxyacetone phosphate + Hydrogen Ion => NAD + Glycerol 3-phosphate; enzyme: Glycerol-3-phosphate dehydrogenase [NAD(+)], cytoplasmic (Gpd1l)
2. Oleoyl-CoA + Glycerol 3-phosphate => Coenzyme A + LPA(18:1(9Z)/0:0); enzyme: Glycerol-3-phosphate acyltransferase 2, mitochondrial (Gpat2)
3. Transport: LPA(18:1(9Z)/0:0) [Mitochondrial Outer Membrane] => LPA(18:1(9Z)/0:0) [Endoplasmic Reticulum Membrane]
4. LPA(18:1(9Z)/0:0) + Oleoyl-CoA => Coenzyme A + PA(18:1(9Z)/18:1(9Z)); enzyme: 1-acylglycerol-3-phosphate O-acyltransferase 1
5. Water + PA(18:1(9Z)/18:1(9Z)) => DG(18:1(9Z)/18:1(9Z)/0:0) + Phosphate; enzyme: Lipin 2
6. DG(18:1(9Z)/18:1(9Z)/0:0) + Adrenoyl-CoA => Coenzyme A + TG(18:1(9Z)/18:1(9Z)/22:4(7Z,10Z,13Z,16Z))[iso3]; enzyme: Diacylglycerol O-acyltransferase (Dgat1)

## Linked pathways
Glycolysis via Dihydroxyacetone phosphate